Path2Models BMID000000142607: Reactions with no subsystem
Organism: Bifidobacterium breve (strain NCIMB 8807 / UCC2003)
17 reactions and 17 genes.

1. succinate:acceptor oxidoreductase (MNXR56677_i), EC 1.3.99.1
   AH2 + fumarate(2-) <-> succinate(2-) + an oxidized electron acceptor  (intracellular)
   Genes: Bbr_0801 or Bbr_0802
   KEGG R00412

2. O3-acetyl-L-serine:thiosulfate 2-amino-2-carboxyethyltransferase (reducing, L-cysteine-forming) (MNXR15807_i), EC 2.5.1.47, 2.5.1.49, 4.2.99.8
   H(+) + thioredoxin + trioxidosulfanidosulfate(1-) + O-acetyl-L-serine zwitterion <-> thioredoxin disulfide + acetate + L-cysteine zwitterion + HSO(3)(-)  (intracellular)
   Genes: Bbr_0807
   KEGG R04859

3. citrate oxaloacetate-lyase (forming acetate from the pro-S carboxymethyl group of citrate) (MNXR1171_i), EC 4.1.3.6
   citrate <-> acetate + oxaloacetate  (intracellular)
   Genes: Bbr_1462
   KEGG R00362

4. Cystathionine L-homocysteine-lyase (deaminating) (MNXR14767_i), EC 4.4.1.8
   H2O + cystathionine <-> homocysteine zwitterion + NH4(+) + pyruvate  (intracellular)
   Genes: Bbr_0641 or Bbr_0797
   KEGG R01285

5. 2-Acetolactate pyruvate-lyase (carboxylating) (MNXR56370_i), EC 2.2.1.6
   pyruvate + 2-Hydroxyethyl-ThPP <-> H(+) + 2-acetyllactate + Thiamine diphosphate  (intracellular)
   Genes: Bbr_0390 or Bbr_0391
   KEGG R03050, R04672

6. pyruvate:NAD+ 2-oxidoreductase (CoA-acetylating) (MNXR4132_i), EC 1.2.1.-, 1.2.1.51, 1.2.4.1, 1.8.1.4, 2.3.1.12
   CoA + pyruvate + NAD(+) <-> NADH(2-) + CO(2) + acetyl-CoA(4-)  (intracellular)
   Genes: Bbr_0672 or Bbr_0787
   KEGG R00209

7. Acetyl-CoA:carbon-dioxide ligase (ADP-forming) (MNXR48676_i), EC 6.4.1.2
   acetyl-CoA(4-) + Carboxybiotin-carboxyl-carrier protein <-> malonyl-CoA(5-) + Holo-[carboxylase]  (intracellular)
   Genes: Bbr_1721
   KEGG R04386

8. biotin-carboxyl-carrier-protein:carbon-dioxide ligase (ADP-forming) (MNXR48675_i), EC 6.3.4.14
   ATP + bicarbonate + Holo-[carboxylase] <-> Carboxybiotin-carboxyl-carrier protein + ADP + phosphate  (intracellular)
   Genes: Bbr_1721
   KEGG R04385

9. 2-Oxoglutarate dehydrogenase complex (MNXR595_i), EC 1.2.1.52, 1.2.4.2, 1.8.1.4, 2.3.1.61
   CoA + 2-oxoglutarate + NAD(+) <-> NADH(2-) + CO(2) + succinyl-CoA(5-)  (intracellular)
   Genes: Bbr_0672
   KEGG R08549

10. 2-oxoglutarate:[dihydrolipoyllysine-residue succinyltransferase]-lipoyllysine 2-oxidoreductase (decarboxylating, acceptor-succinylating) (MNXR48458_i), EC 1.2.4.2
   2 H(+) + 2-oxoglutarate + Enzyme N6-(lipoyl)lysine <-> CO(2) + [Dihydrolipoyllysine-residue succinyltransferase] S-succinyldihydrolipoyllysine  (intracellular)
   Genes: Bbr_0672
   KEGG R01700

11. RXN-13158.c (MNXR5662_i), EC 1.1.1.85
   NAD(+) + (2R,3S)-3-isopropylmalate(2-) <-> NADH(2-) + CO(2) + 4-methyl-2-oxopentanoate  (intracellular)
   Genes: Bbr_0484
   KEGG R10052

12. L-Histidinol:NAD+ oxidoreductase (MNXR2968_i), EC 1.1.1.23
   3 H(+) + 2 NADH(2-) + L-histidine zwitterion <-> L-histidinol(1+) + H2O + 2 NAD(+)  (intracellular)
   Genes: Bbr_1285
   KEGG R01158

13. citrate hydroxymutase (MNXR30608_i), EC 4.2.1.3
   isocitrate(3-) <-> citrate  (intracellular)
   Genes: Bbr_1195
   KEGG R01324

14. 3-isopropylmalate dehydratase (MNXR6217_i), EC 4.2.1.33
   (2S)-2-isopropylmalate(2-) <-> (2R,3S)-3-isopropylmalate(2-)  (intracellular)
   Genes: Bbr_1767 or Bbr_1766
   KEGG R10170

15. BIOMASS_REACTION
   glycine + L-tyrosine zwitterion + L-aspartate(1-) + L-lysinium(1+) + L-threonine zwitterion + L-isoleucine zwitterion + L-leucine zwitterion + L-valine zwitterion + L-argininium(1+) + L-asparagine zwitterion + glutamate(1-) + L-glutamine zwitterion + L-proline + L-histidine zwitterion + L-alanine zwitterion + L-serine + L-cysteine zwitterion + L-methionine zwitterion + L-phenylalanine + L-tryptophan zwitterion + AMP + GMP(3-) + CMP + UMP(2-) + dAMP + dGMP(2-) + dCMP(2-) + dTMP + glycogen + ATP -> ADP + phosphate + biomass  (biomass)

16. R07465 (MNXR17319_i)
   2-iminoacetate + C15815 + L-tyrosine zwitterion <-> 4-methyl-5-(2-phosphonatooxyethyl)thiazole(2-)  (intracellular)
   Genes: Bbr_0694
   KEGG R07465

17. R07464 (MNXR17318_i)
   4-methyl-5-(2-phosphonatooxyethyl)thiazole(2-) <-> C15815 + 1-deoxy-D-xylulose 5-phosphate(2-) + L-tyrosine zwitterion  (intracellular)
   Genes: Bbr_0694
   KEGG R07464

Genes: Bbr_0801, Bbr_0802, Bbr_1721, Bbr_0807, Bbr_0390, Bbr_0391, Bbr_0694, Bbr_0641, Bbr_0797, Bbr_1195, Bbr_0672, Bbr_0787, Bbr_1462, Bbr_0484, Bbr_1767, Bbr_1766, Bbr_1285